Nucleotide Metabolism in Escherichia coli (genome 562.54940)
Subsystem of BiGGr 562_54940, a genome-scale metabolic model of Escherichia coli (genome 562.54940). It holds 9 reactions and 9 genes.
The model file names no subsystems; reactions are grouped by the subsystem or pathway that their identifiers have in BiGG, VMH, KEGG or MetaCyc, so a group may be only a fragment of its pathway.

1. cytidine kinase (GTP) (CYTDK2_1)
   cytidine + GTP(4-) -> cytidine 5'-monophosphate(2-) + GDP(3-) + hydron  (cytosol)
   Genes: FKEICJCK_02044

2. deoxyuridine phosphorylase (DURIPP_1)
   2'-deoxyuridine + phosphate <-> 2-deoxy-alpha-D-ribose 1-phosphate(2-) + uracil  (cytosol)
   Genes: FKEICJCK_04372 or FKEICJCK_04374

3. purine-nucleoside phosphorylase (Deoxyadenosine) (PUNP2_1)
   2'-deoxyadenosine + phosphate <-> 2-deoxy-alpha-D-ribose 1-phosphate(2-) + adenine  (cytosol)
   Genes: FKEICJCK_04374

4. uridine kinase (ATP:Uridine) (URIK1_1)
   ATP(4-) + uridine -> ADP(3-) + hydron + uridine 5'-monophosphate(2-)  (cytosol)
   Genes: FKEICJCK_02044

5. Nucleoside triphosphate pyrophosphorylase (gtp) (NTPP2_1)
   GTP(4-) + H2O -> guanosine 5'-monophosphate(2-) + hydron + diphosphate(3-)  (cytosol)
   Genes: FKEICJCK_00094 or FKEICJCK_02762

6. ADPribose diphosphatase (ADPRDP_1)
   ADP-D-ribose(2-) + H2O -> adenosine 5'-monophosphate(2-) + 2 hydron + D-ribofuranose 5-phosphate(2-)  (cytosol)
   Genes: FKEICJCK_03368 or FKEICJCK_03009

7. Nucleoside triphosphate pyrophosphorylase (itp) (NTPP9_1)
   H2O + ITP(4-) -> hydron + IMP(2-) + diphosphate(3-)  (cytosol)
   Genes: FKEICJCK_02932

8. Nucleoside triphosphate pyrophosphorylase (xtp) (NTPP11_1)
   H2O + XTP(4-) -> hydron + diphosphate(3-) + 5'-xanthylate(2-)  (cytosol)
   Genes: FKEICJCK_02932

9. pyridoxamine kinase (ATPX5P)
   ATP(4-) + pyridoxaminium(1+) -> ADP(3-) + hydron + pyridoxamine 5'-phosphate(1-)  (cytosol)
   Genes: FKEICJCK_02401

Genes: FKEICJCK_02044, FKEICJCK_04372, FKEICJCK_04374, FKEICJCK_00094, FKEICJCK_02762, FKEICJCK_03368, FKEICJCK_03009, FKEICJCK_02932, FKEICJCK_02401